blankName (saracardoso/Metabolic_Models): genome-scale metabolic model of Homo sapiens
File SMC10_SMC10-T_Follicular CD4 Tcells.xml.gz in the GitHub repository saracardoso/Metabolic_Models.

The model has 11894 reactions, 7131 metabolites and 3052 genes. Metabolites by compartment: cytosol 2708, extracellular 1599, mitochondria 817, endoplasmic reticulum 783, peroxisome 422, lysosome 395, Golgi apparatus 286, nucleus 120, inner mitochondria 1.

Subsystems (reactions, genes):
- Transport reactions: 4034, 586
- Exchange/demand reactions: 1497, 0
- Drug metabolism: 572, 55
- Fatty acid oxidation: 455, 65
- Peptide metabolism: 242, 0
- Bile acid biosynthesis: 230, 97
- Formation and hydrolysis of cholesterol esters: 173, 4
- Leukotriene metabolism: 169, 205
- Carnitine shuttle (endoplasmic reticular): 131, 7
- Xenobiotics metabolism: 122, 98
- Sphingolipid metabolism: 120, 134
- Nucleotide metabolism: 118, 159
- Arachidonic acid metabolism: 118, 107
- Carnitine shuttle (mitochondrial): 112, 8
- Phenylalanine, tyrosine and tryptophan biosynthesis: 106, 109
- Purine metabolism: 104, 138
- Glycerophospholipid metabolism: 94, 109
- Inositol phosphate metabolism: 87, 108
- N-glycan metabolism: 84, 69
- Keratan sulfate degradation: 76, 13
- Omega-3 fatty acid metabolism: 75, 53
- Glycerolipid metabolism: 74, 66
- Pyrimidine metabolism: 73, 75
- Steroid metabolism: 73, 92
- Fatty acid activation (cytosolic): 67, 17
- Arginine and proline metabolism: 65, 53
- Glycine, serine and threonine metabolism: 63, 50
- Retinol metabolism: 63, 99
- Fatty acid biosynthesis: 62, 22
- Acyl-CoA hydrolysis: 62, 8
- Estrogen metabolism: 62, 71
- Folate metabolism: 62, 18
- Prostaglandin biosynthesis: 61, 39
- Beta oxidation of even-chain fatty acids (mitochondrial): 59, 13
- Keratan sulfate biosynthesis: 59, 22
- Cholesterol metabolism: 57, 31
- Carnitine shuttle (cytosolic): 56, 3
- Fatty acid activation (endoplasmic reticular): 55, 11
- Tyrosine metabolism: 53, 40
- Miscellaneous: 53, 68
- Valine, leucine, and isoleucine metabolism: 52, 48
- Beta oxidation of even-chain fatty acids (peroxisomal): 50, 9
- Blood group biosynthesis: 49, 16
- Tricarboxylic acid cycle and glyoxylate/dicarboxylate metabolism: 47, 53
- Chondroitin / heparan sulfate biosynthesis: 45, 44
- Vitamin E metabolism: 45, 55
- Chondroitin sulfate degradation: 44, 17
- Glycolysis / Gluconeogenesis: 40, 81
- Cysteine and methionine metabolism: 40, 39
- Glycosphingolipid biosynthesis-lacto and neolacto series: 40, 25
- Omega-6 fatty acid metabolism: 39, 38
- Starch and sucrose metabolism: 38, 31
- Beta oxidation of unsaturated fatty acids (n-9) (peroxisomal): 38, 9
- Beta oxidation of odd-chain fatty acids (mitochondrial): 38, 12
- Alanine, aspartate and glutamate metabolism: 37, 37
- Lysine metabolism: 37, 46
- Protein degradation: 35, 21
- Pyruvate metabolism: 33, 47
- Bile acid recycling: 33, 16
- Amino sugar and nucleotide sugar metabolism: 32, 31
- Fatty acid biosynthesis (unsaturated): 32, 15
- Glycosphingolipid biosynthesis-ganglio series: 32, 24
- Nicotinate and nicotinamide metabolism: 32, 48
- Fatty acid biosynthesis (even-chain): 30, 6
- Eicosanoid metabolism: 30, 32
- Heparan sulfate degradation: 30, 13
- Pentose phosphate pathway: 29, 29
- Fatty acid biosynthesis (odd-chain): 29, 1
- Linoleate metabolism: 29, 61
- Androgen metabolism: 29, 23
- Glycosylphosphatidylinositol (GPI)-anchor biosynthesis: 29, 25
- Vitamin D metabolism: 28, 10
- Cholesterol biosynthesis 1 (Bloch pathway): 27, 21
- Biopterin metabolism: 27, 12
- Pool reactions: 25, 19
- Protein assembly: 24, 13
- Beta oxidation of poly-unsaturated fatty acids (mitochondrial): 22, 11
- Galactose metabolism: 21, 29
- Propanoate metabolism: 21, 45
- Acylglycerides metabolism: 21, 39
- Beta oxidation of phytanic acid (peroxisomal): 21, 24
- Beta oxidation of unsaturated fatty acids (n-9) (mitochondrial): 21, 14
- Glycosphingolipid metabolism: 21, 78
- Isolated: 21, 474
- Aminoacyl-tRNA biosynthesis: 20, 20
- Fatty acid elongation (even-chain): 20, 15
- O-glycan metabolism: 19, 33
- Beta oxidation of di-unsaturated fatty acids (n-6) (peroxisomal): 19, 11
- Beta oxidation of di-unsaturated fatty acids (n-6) (mitochondrial): 19, 16
- Pantothenate and CoA biosynthesis: 19, 15
- Porphyrin metabolism: 18, 18
- Fructose and mannose metabolism: 17, 27
- Glutathione metabolism: 17, 33
- Beta oxidation of unsaturated fatty acids (n-7) (mitochondrial): 17, 14
- Cholesterol biosynthesis 3 (Kandustch-Russell pathway): 16, 9
- Pentose and glucuronate interconversions: 15, 13
- Histidine metabolism: 15, 45
- Tryptophan metabolism: 14, 19
- Biotin metabolism: 14, 4
- Beta-alanine metabolism: 13, 19
- Beta oxidation of branched-chain fatty acids (mitochondrial): 13, 10
- Serotonin and melatonin biosynthesis: 13, 29
- Metabolism of other amino acids: 12, 9
- Fatty acid elongation (odd-chain): 12, 15
- Fatty acid desaturation (even-chain): 12, 6
- Dietary fiber binding: 12, 0
- Glucocorticoid biosynthesis: 11, 8
- Ascorbate and aldarate metabolism: 11, 8
- Vitamin B6 metabolism: 11, 8
- Oxidative phosphorylation: 10, 100
- ROS detoxification: 10, 4
- Terpenoid backbone biosynthesis: 10, 8
- Glycosphingolipid biosynthesis-globo series: 10, 13
- Ubiquinone synthesis: 10, 3
- Artificial reactions: 9, 0
- Protein modification: 8, 205
- Sulfur metabolism: 8, 7
- C5-branched dibasic acid metabolism: 8, 3
- Carnitine shuttle (peroxisomal): 8, 7
- Beta oxidation of unsaturated fatty acids (n-7) (peroxisomal): 8, 9
- Ether lipid metabolism: 8, 40
- Phosphatidylinositol phosphate metabolism: 8, 9
- Butanoate metabolism: 7, 18
- Riboflavin metabolism: 6, 13
- Thiamine metabolism: 6, 3
- Vitamin A metabolism: 6, 7
- Phenylalanine metabolism: 6, 3
- Cholesterol biosynthesis 2: 4, 3
- Heme synthesis: 4, 2
- Vitamin B12 metabolism: 3, 2
- Heme degradation: 3, 3
- CoA synthesis: 3, 1
- Fatty acid desaturation (odd-chain): 2, 2
- Urea cycle: 2, 1
- Hippurate metabolism: 2, 0
- Lipoic acid metabolism: 1, 1
- Beta oxidation of odd-chain fatty acids (peroxisomal): 1, 0
- Vitamin C metabolism: 1, 0
- Vitamin B2 metabolism: 1, 1
- CoA catabolism: 1, 0

Biomass reaction Protein pool for biomass reaction: 0.0721 glycyl-tRNA(gly) + 0.0801 L-alanyl-tRNA(ala) + 0.0512 L-arginyl-tRNA(arg) + 0.0375 L-asparaginyl-tRNA(asn) + 0.0556 L-aspartyl-tRNA(asp) + 0.0183 L-cysteinyl-tRNA(cys) + 0.0428 L-glutaminyl-tRNA(gln) + 0.0783 L-glutamyl-tRNA(glu) + 0.0228 L-histidyl-tRNA(his) + 0.0442 L-isoleucyl-tRNA(ile) + 0.0911 L-leucyl-tRNA(leu) + 0.0719 L-lysyl-tRNA(lys) + 0.0222 L-methionyl-tRNA(met) + 0.0368 L-phenylalanyl-tRNA(phe) + 0.051 L-prolyl-tRNA(pro) + 0.0661 L-seryl-tRNA(ser) + 0.0535 L-threonyl-tRNA(thr) + 0.0098 L-tryptophanyl-tRNA(trp) + 0.0281 L-tyrosyl-tRNA(tyr) + 0.0667 L-valyl-tRNA(val) => 0.0801 tRNA(ala) + 0.0512 tRNA(arg) + 0.0375 tRNA(asn) + 0.0556 tRNA(asp) + 0.0183 tRNA(cys) + 0.0428 tRNA(gln) + 0.0783 tRNA(glu) + 0.0721 tRNA(gly) + 0.0228 tRNA(his) + 0.0442 tRNA(ile) + 0.0911 tRNA(leu) + 0.0719 tRNA(lys) + 0.0222 tRNA(met) + 0.0368 tRNA(phe) + 0.051 tRNA(pro) + 0.0661 tRNA(ser) + 0.0535 tRNA(thr) + 0.0098 tRNA(trp) + 0.0281 tRNA(tyr) + 0.0667 tRNA(val) + protein pool biomass

Biomass reaction Lipid pool for biomass reaction: 0.1155 cholesterol + 0.0115 cholesterol-ester pool + 0.0205 CL pool + 0.5029 PC-LD pool + 0.1905 PE-LD pool + 0.0692 PI pool + 0.019 PS-LD pool + 0.0613 SM pool + 0.0096 PG-CL pool => lipid pool biomass